One subsystem of MGYG000315127.gff (ParkinsonLab/ChickenGIT_modeling), a genome-scale metabolic model of an organism or community that the file does not name: 7 reactions and 3 genes.

1. D-glucose-6-phosphate aldose-ketose-isomerase, EC 5.3.1.9
   D-glucose-6-phosphate ⇌ D-fructose-6-phosphate  (cytosol)
   Genes: MGYG000315127_2_56700_55657

2. L-glutamine:D-fructose-6-phosphate isomerase (deaminating), EC 2.6.1.16, 5.3.1.19
   L-Glutamine + D-fructose-6-phosphate ⇌ L-Glutamate + D-Glucosamine phosphate  (cytosol)
   Genes: MGYG000315127_15_18503_16719

3. L-glutamine:D-fructose-6-phosphate isomerase (deaminating), EC 2.6.1.16, 5.3.1.19
   L-Glutamine + 6-O-phosphonato-beta-D-fructofuranose ⇌ L-Glutamate + D-Glucosamine phosphate  (cytosol)
   Genes: MGYG000315127_15_18503_16719

4. D-Glucosamine 1-phosphate 1,6-phosphomutase, EC 5.4.2.10
   D-Glucosamine1-phosphate ⇌ D-Glucosamine phosphate  (cytosol)
   Genes: MGYG000315127_3_9971_11350

5. beta-D-Glucose 6-phosphate ketol-isomerase, EC 5.3.1.9
   beta-D-Glucose 6-phosphate ⇌ D-fructose-6-phosphate  (cytosol)
   Genes: MGYG000315127_2_56700_55657

6. alpha-D-Glucose 6-phosphate ketol-isomerase, EC 5.3.1.9
   D-glucose-6-phosphate ⇌ beta-D-Glucose 6-phosphate  (cytosol)
   Genes: MGYG000315127_2_56700_55657

7. alpha-D-Glucose 6-phosphate ketol-isomerase, EC 5.3.1.9
   6-O-phosphonato-alpha-D-glucopyranose ⇌ 6-O-phosphonato-beta-D-fructofuranose  (cytosol)
   Genes: MGYG000315127_2_56700_55657

Genes: MGYG000315127_15_18503_16719, MGYG000315127_2_56700_55657, MGYG000315127_3_9971_11350

Subsystem: UDP-N-acetyl-D-glucosamine biosynthesis I